Phospholipid Biosynthesis CL(15:0/15:1(9Z)/18:0/20:1(13Z)) (PW760930)

Organism: Escherichia coli
Category: Metabolic

Description
Phospholipids are membrane components in E. coli. The major phospholipids of E. coli are phosphatidylethanolamine, phosphatidylglycerol and cardiolipin. All phospholipids contain sn-glycerol-3-phosphate esterified with fatty acids at the sn-1 and sn-2 positions. The reaction starts from a glycerone phosphate (dihydroxyacetone phosphate) produced in glycolysis. The glycerone phosphate is transformed to a sn-glycerol 3-phosphate (glycerol 3 phosphate) by NADPH driven glycerol-3-phosphate dehydrogenase. Sn-glycerol 3-phosphate is transformed to a 1-acyl-sn-glycerol 3-phosphate(1-oleyl-2-lyso-phosphatidate , 1-palmitoylglycerol 3-phosphate , 1-stearoyl-sn-glycerol 3-phosphate). This can be achieve by a sn-glycerol-3-phosphate 1-0-acyltransferase that interacts either with a long-chain acyl-CoA or with an acyl-[acp]. The 1-acyl-sn-glycerol 3-phosphate is transformed into a 1,2-diacyl-sn-glycerol 3-phosphate through a 1-acylglycerol-3-phosphate O-acyltransferase. This compound is then converted into a CPD-diacylglycerol through a CTP (phosphatidate cytididyltransferase. CPD-diacylglycerol can be transformed either to a L-1-phosphatidylserine or a L-1-phosphatidylglycerol-phosphate through a phosphatidylserine synthase or a phosphatidylglycerophosphate synthase respectively. The L-1-phosphatidylserine transforms into L-1-phosphatidylethanolamine through a phosphatidylserine decarboxylase, o the other hand L-1-phosphatidylglycerol-phosphate gets transformed into a L-1-phosphatidyl-glycerol through a phosphatidylglycerophosphatase. These 2 products combines produce a cardiolipin and a ethanolamine. The L-1 phosphatidyl-glycerol can also interact with cardiolipin synthase resulting in a glycerol and a cardiolipin.

References
PMID 26443744